One subsystem of Model Exported from COBRA Toolbox (emilpaulitz/PCM), a genome-scale metabolic model of an organism or community that the file does not name: 6 reactions and 6 genes.

reaction | equation | compartment | EC | gene rule | PMID
magnesium-protoporphyrin IX monomethyl ester (oxidative) cyclase | Nicotinamide adenine dinucleotide phosphate - reduced + O2, oxygen + H+, proton + 13(1)-Hydroxy-magnesium-protoporphyrin IX 13-monomethyl ester -> 2 H2O, water + Nicotinamide adenine dinucleotide phosphate + 13(1)-Oxo-magnesium-protoporphyrin IX 13-monomethyl ester | chloroplast | 1.14.13.81 | ATShahdara_3G52560 | -
uroporphyrinogen III decarboxylase d0 | 4 H+, proton + Uroporphyrinogen_III -> Coproporphyrinogen_III + 4 CO2, carbon dioxide | chloroplast | 4.1.1.37 | ATShahdara_2G38560 | -
coproporphyrinogen III oxidase d0 | O2, oxygen + 2 H+, proton + Coproporphyrinogen_III -> 2 H2O, water + Protoporphyrinogen_IX + 2 CO2, carbon dioxide | chloroplast | 1.3.3.3 | ATShahdara_1G12360 | -
protoporphyrinogen-IX:oxygen oxidoreductase | 3 O2, oxygen + Protoporphyrinogen_IX -> 3 Hydrogen peroxide + Protoporphyrin | chloroplast | 1.3.3.4 | ATShahdara_4G11820 | -
coproporphyrinogen III oxidase d0 | O2, oxygen + 2 H+, proton + Coproporphyrinogen_III -> 2 H2O, water + Protoporphyrinogen_IX + 2 CO2, carbon dioxide | chloroplast | 1.3.3.3 | ATShahdara_4G13440 | -
uroporphyrinogen III decarboxylase d0 | 4 H+, proton + Uroporphyrinogen_III -> Coproporphyrinogen_III + 4 CO2, carbon dioxide | chloroplast | 4.1.1.37 | ATShahdara_3G18640 | -

Subsystem: MetaCyc:3,8-divinyl-chlorophyllide a biosynthesis I (aerobic, light-dependent)